One subsystem of AGORA 1.03 Bacteroides thetaiotaomicron VPI-5482, a genome-scale metabolic model of Bacteroides thetaiotaomicron VPI-5482: 12 reactions and 13 genes.

reaction | equation | compartment | EC | gene rule | PMID
adenylsuccinate lyase | N6-(1,2-Dicarboxyethyl)-AMP <-> AMP + Fumarate | cytosol | 4.3.2.2 | 6666666.58896.peg.4124 | -
adenylosuccinate lyase | (S)-2-[5-Amino-1-(5-phospho-D-ribosyl)imidazole-4-carboxamido]succinate <-> 5-Amino-1-(5-Phospho-D-ribosyl)imidazole-4-carboxamide + Fumarate | cytosol | 4.3.2.2 | 6666666.58896.peg.4124 | -
Phosphoribosylaminoimidazolecarboxamide Formyltransferase | 10-Formyltetrahydrofolate + 5-Amino-1-(5-Phospho-D-ribosyl)imidazole-4-carboxamide <-> 5-Formamido-1-(5-phospho-D-ribosyl)imidazole-4-carboxamide + 5,6,7,8-Tetrahydrofolate | cytosol | 2.1.2.3 | 6666666.58896.peg.4064 or 6666666.58896.peg.544 | -
IMP Cyclohydrolase | Water + IMP <-> 5-Formamido-1-(5-phospho-D-ribosyl)imidazole-4-carboxamide | cytosol | 2.1.2.3, 3.5.4.10 | 6666666.58896.peg.4064 | -
Glutamine Phosphoribosyldiphosphate Amidotransferase | L-glutamine + Water + 5-Phospho-alpha-D-ribose 1-diphosphate -> L-glutamate(1-) + Diphosphate + 5-Phospho-beta-D-ribosylamine | cytosol | 2.4.2.14 | 226186.12.peg.4662 or 6666666.58896.peg.583 | -
phosphoribosylglycinamide synthetase | ATP + Glycine + 5-Phospho-beta-D-ribosylamine -> ADP + N1-(5-Phospho-D-ribosyl)glycinamide + proton + hydrogenphosphate | cytosol | - | 226186.12.peg.3316 | -
phosphoribosylglycinamide formyltransferase, irreversible | 10-Formyltetrahydrofolate + N1-(5-Phospho-D-ribosyl)glycinamide -> N2-Formyl-N1-(5-phospho-D-ribosyl)glycinamide + proton + 5,6,7,8-Tetrahydrofolate | cytosol | - | 226186.12.peg.2929 or 226186.12.peg.3428 or 6666666.58896.peg.740 | -
Phosphoribosylformylglycinamidine Synthase | ATP + N2-Formyl-N1-(5-phospho-D-ribosyl)glycinamide + L-glutamine + Water -> ADP + 2-(Formamido)-N1-(5-phospho-D-ribosyl)acetamidine + L-glutamate(1-) + proton + hydrogenphosphate | cytosol | 6.3.5.3 | 6666666.58896.peg.1846 | -
phosphoribosylaminoimidazole synthase | ATP + 2-(Formamido)-N1-(5-phospho-D-ribosyl)acetamidine -> ADP + 5-amino-1-(5-phospho-D-ribosyl)imidazole + 2 proton + hydrogenphosphate | cytosol | 6.3.3.1 | 6666666.58896.peg.4491 | -
Phosphoribosylaminoimidazole carboxylase | 5-amino-1-(5-phospho-D-ribosyl)imidazole + ATP + Bicarbonate -> 5-amino-1-(5-phospho-D-ribosyl)imidazole-4-carboxylate + ADP + proton + hydrogenphosphate | cytosol | - | 6666666.58896.peg.2694 | -
phosphoribosylaminoimidazolesuccinocarboxamide synthase | 5-amino-1-(5-phospho-D-ribosyl)imidazole-4-carboxylate + L-aspartate(1-) + ATP -> (S)-2-[5-Amino-1-(5-phospho-D-ribosyl)imidazole-4-carboxamido]succinate + ADP + proton + hydrogenphosphate | cytosol | 6.3.2.6 | 6666666.58896.peg.4497 | -
GAR transformylase-T | ATP + Formate + N1-(5-Phospho-D-ribosyl)glycinamide -> ADP + N2-Formyl-N1-(5-phospho-D-ribosyl)glycinamide + proton + hydrogenphosphate | cytosol | 2.1.2, 2.1.2.- | 6666666.58896.peg.740 | -

Genes: 6666666.58896.peg.4124, 6666666.58896.peg.4064, 6666666.58896.peg.544, 6666666.58896.peg.2694, 226186.12.peg.2929, 226186.12.peg.3428, 6666666.58896.peg.740, 226186.12.peg.4662, 6666666.58896.peg.583, 226186.12.peg.3316, 6666666.58896.peg.4491, 6666666.58896.peg.4497, 6666666.58896.peg.1846

Subsystem: Purine synthesis